One subsystem of Path2Models BMID000000140212, a genome-scale metabolic model of Vibrio splendidus (strain LGP32): 1 reaction and 2 genes.
The model assigns no subsystems; reactions are grouped by the KEGG pathway of their KEGG reaction, so a group may be only a fragment of its pathway. Arrows are two-way because the pipeline did not curate directions.

reaction | equation | compartment | EC | gene rule | PMID
FMNH2:NAD+ oxidoreductase | 2 H(+) + NADH(2-) + flavin mononucleotide <-> FMNH2 + NAD(+) | intracellular | 1.5.1.-, 1.5.1.29, 1.5.1.39, 1.5.1.41, 1.5.1.42 | VS_3067 or MetaCyc_GH64_4550_MONOMER | -

Genes: VS_3067, MetaCyc_GH64_4550_MONOMER

Subsystem: Biosynthesis of type II polyketide products